Glutathione metabolism in Escherichia coli B799
Subsystem of AGORA2 Escherichia coli B799, a genome-scale metabolic model of Escherichia coli B799, version 2.01. It holds 11 reactions and 24 genes.

- L-cysteinylglycine + H2O → L-cysteine + Glycine in the cytosol. Alanyl Aminopeptidase (Cys-Gly) (EC 3.4.11.1, 3.4.11.2, 3.4.11.23, 3.4.13.-, 3.4.13.18), encoded by (ESTG_RS03855 or WP_001018194.1) or ESTG_RS05230 or ESTG_RS20470 or ESTG_RS08775 or ESTG_RS03385 or ESTG_RS09295 or (ESTG_RS19580 or WP_000133582.1) or (ESTG_RS09295 or ESTG_RS05030). Rhea 28786; KEGG R00899; MetaNetX MNXR95828.
- ATP + L-cysteine + L-glutamate → ADP + gamma-L-Glutamyl-L-cysteine + H+ + phosphate in the cytosol. Gamma-Glutamylcysteine Synthetase (EC 6.3.2.2), encoded by WP_000611802.1 or WP_001130622.1 or ESTG_RS18615. Rhea 13288; KEGG R00894; MetaNetX MNXR100074.
- ATP + gamma-L-Glutamyl-L-cysteine + Glycine → ADP + Reduced glutathione + H+ + phosphate in the cytosol. Glutathione Synthetase (EC 6.3.2.3), encoded by ESTG_RS17325 or WP_000593273.1. Rhea 13560; KEGG R00497; MetaNetX MNXR100450.
- 15(S)-HPETE(1-) + 2 Reduced glutathione ⇌ Oxidized glutathione + H2O + (15S)-15-Hydroxy-5,8,11-cis-13-trans-eicosatetraenoate in the cytosol. Glutathione: 15-HPETE oxidoreductase, encoded by ESTG_RS24205 or WP_001154187.1.
- 2 Reduced glutathione + NADP+ ⇌ Oxidized glutathione + H+ + NADPH in the cytosol. glutathione disulfide reductase (EC 1.8.1.7), encoded by ESTG_RS14140 or WP_000160808.1. MetaNetX MNXR2826.
- 2 Reduced glutathione + Hydrogen peroxide → Oxidized glutathione + 2 H2O in the cytosol. Glutathione Peroxidase (EC 1.11.1.9), encoded by (ESTG_RS24205 or WP_001154187.1) or (ESTG_RS24205 or WP_001154187.1). MetaNetX MNXR2828.
- 5-oxoprolinate + ATP + 2 H2O → ADP + L-glutamate + H+ + phosphate in the cytosol. 5-Oxoproline Amidohydrolase (ATP-Hydrolysing) (Ir) (EC 3.5.2.9), encoded by WP_000105566.1 or ESTG_RS17370. MetaNetX MNXR33124.
- L-3-Cyanoalanine + L-glutamate + H+ ⇌ gamma-Glutamyl-beta-cyanoalanine + H2O in the cytosol. (5-Glutamyl)-peptide:amino-acid 5-glutamyltransferase (EC 2.3.2.2), encoded by ESTG_RS14395 or WP_000595084.1. MetaNetX MNXR74185.
- L-3-Cyanoalanine + L-glutamate + 2 H+ → gamma-Glutamyl-3-aminopropiononitrile + CO2 + H2O in the cytosol. (5-Glutamyl)-peptide:amino-acid 5-glutamyltransferase (EC 2.3.2.2), encoded by WP_000595084.1 or ESTG_RS14395. MetaNetX MNXR79647.
- L-cysteinylglycine + L-glutamate → Reduced glutathione + H2O in the cytosol. Gamma-glutamyltransferase (EC 2.3.2.2), encoded by WP_000595084.1 or ESTG_RS14395. MetaNetX MNXR31648.
- N1,N8-Bis(glutathionyl)spermidine + Hydroperoxide ⇌ H2O + ROH + Trypanothione disulfide in the cytosol. trypanothione:hydroperoxide oxidoreductase, encoded by WP_001068677.1.